One subsystem of Lactobacillus paracollinoides strain TMW 1.1994 (Tjmoutinho/Lactobacillus), a genome-scale metabolic model of Secundilactobacillus paracollinoides: 11 reactions and 8 genes.
The model file names no subsystems; reactions are grouped by the subsystem or pathway that their identifiers have in BiGG, VMH, KEGG or MetaCyc, so a group may be only a fragment of its pathway.

1. 5-methyltetrahydrofolate:NADP+ oxidoreductase, EC 1.5.1.20
   NADP + 5-Methyltetrahydrofolate ⇌ NADPH + H+ + 5-10-Methylenetetrahydrofolate  (cytosol)
   Genes: 240427_._20_._peg_._2364

2. 5,10-methylenetetrahydrofolate:NADP+ oxidoreductase, EC 1.5.1.5
   NADP + 5-10-Methylenetetrahydrofolate ⇌ NADPH + 5-10-Methenyltetrahydrofolate  (cytosol)
   Genes: (240427_._20_._peg_._1436 or 240427_._20_._peg_._1943) and (240427_._20_._peg_._1436 or 240427_._20_._peg_._1943)

3. 5,10-Methenyltetrahydrofolate 5-hydrolase(decyclizing), EC 3.5.4.9
   H2O + 5-10-Methenyltetrahydrofolate ⇌ H+ + 10-Formyltetrahydrofolate  (cytosol)
   Genes: 240427_._20_._peg_._1362 or ((240427_._20_._peg_._1436 or 240427_._20_._peg_._1943) and (240427_._20_._peg_._1436 or 240427_._20_._peg_._1943))

4. Formate:tetrahydrofolate ligase (ADP-forming), EC 6.3.4.3
   ATP + Formate + Tetrahydrofolate ⇌ ADP + Phosphate + 10-Formyltetrahydrofolate  (cytosol)
   Genes: 240427_._20_._peg_._1362

5. rxn03005, EC 2.1.2.2
   2 H+ + Tetrahydrofolate + N-Formyl-GAR ⇌ H2O + 5-10-Methenyltetrahydrofolate + GAR  (cytosol)
   Genes: 240427_._20_._peg_._1571

6. S-Aminomethyldihydrolipoylprotein:(6S)-tetrahydrofolate aminomethyltransferase (ammonia-forming), EC 2.1.2.10
   H2O + 5-10-Methenyltetrahydrofolate ⇌ H+ + 5-Formyltetrahydrofolate  (cytosol)
   Genes: 240427_._20_._peg_._1571

7. 5-Formyltetrahydrofolate:L-glutamate N-formiminotransferase, EC 2.1.2.5
   L-Glutamate + 5-Formyltetrahydrofolate ⇌ H+ + Tetrahydrofolate + N-Formyl-L-glutamate  (cytosol)
   Genes: 240427_._20_._peg_._1424

8. 5,6,7,8-Tetrahydrofolate:NADP+ oxidoreductase, EC 1.5.1.3
   NADP + Tetrahydrofolate ⇌ NADPH + H+ + Dihydrofolate  (cytosol)
   Genes: 240427_._20_._peg_._1248

9. Dihydrofolate:NADP+ oxidoreductase, EC 1.5.1.3
   NADP + Dihydrofolate ⇌ NADPH + H+ + Folate  (cytosol)
   Genes: 240427_._20_._peg_._1248

10. 5-Formyltetrahydrofolate cyclo-ligase (ADP-forming), EC 6.3.3.2
   ATP + 5-Formyltetrahydrofolate → ADP + Phosphate + 5-10-Methenyltetrahydrofolate  (cytosol)
   Genes: 240427_._20_._peg_._1473

11. 5-methyltetrahydrofolate:NAD+ oxidoreductase, EC 1.5.1.20
   NAD + 5-Methyltetrahydrofolate ⇌ NADH + H+ + 5-10-Methylenetetrahydrofolate  (cytosol)
   Genes: 240427_._20_._peg_._2364

Genes: 240427_._20_._peg_._2364, 240427_._20_._peg_._1436, 240427_._20_._peg_._1943, 240427_._20_._peg_._1424, 240427_._20_._peg_._1362, 240427_._20_._peg_._1473, 240427_._20_._peg_._1571, 240427_._20_._peg_._1248

Subsystem: One carbon pool by folate